One subsystem of 173.210 (emmamglass/PATHGENN), a genome-scale metabolic model of Leptospira interrogans: 4 reactions and 6 genes.
The model file names no subsystems; reactions are grouped by the subsystem or pathway that their identifiers have in BiGG, VMH, KEGG or MetaCyc, so a group may be only a fragment of its pathway.
Identifiers like fmi:F0R74_09270 are KEGG genes, often of other species, which seem to stand in for this genome's matching genes.

1. D-Glutamine amidohydrolase, EC 3.5.1.2, 3.5.1.35, 3.5.1.38
   D-Glutamine + H2O → D-Glutamate + NH3  (cytosol)
   Genes: fmi:F0R74_09270 or hht:F506_08165

2. UDP-N-acetylmuramoyl-L-alanine:D-glutamate ligase(ADP-forming), EC 6.3.2.9
   UDP-N-acetylmuramoyl-L-alanine + ATP + D-Glutamate → UDP-N-acetylmuramoyl-L-alanyl-D-glutamate + ADP + Phosphate + H+  (cytosol)
   Genes: lis:LIL_12877

3. Glutamate Racemase, EC 5.1.1.3
   L-Glutamate ⇌ D-Glutamate  (cytosol)
   Genes: lil:LA_3051

4. UDP-N-acetylmuramate:L-alanine ligase (ADP-forming), EC 6.3.2.8
   UDP-MurNAc + ATP + L-Alanine → UDP-N-acetylmuramoyl-L-alanine + ADP + Phosphate + H+  (cytosol)
   Genes: lil:LA_2051 or has:Halsa_1603

Genes: fmi:F0R74_09270, hht:F506_08165, lil:LA_2051, has:Halsa_1603, lis:LIL_12877, lil:LA_3051

Subsystem: D-Glutamine and D-glutamate metabolism